# Methane metabolism - Mycobacterium intracellulare subsp. chimaera
KEGG pathway mchi00680
Organism: Mycobacterium intracellulare subsp. chimaera (Prokaryotes > Bacteria > Actinomycetota > Mycobacterium)
The steps and any description are KEGG's general ones. This genome's genes are matched to them by orthology.
Class: Metabolism > Energy metabolism

Methane is metabolized principally by methanotrophs and methanogens in the global carbon cycle. Methanotrophs consume methane as the only source of carbon, while methanogens produce methane as a metabolic byproduct. Methylotrophs, which are microorganisms that can obtain energy for growth by oxidizing one-carbon compounds, such as methanol and methane, are situated between methanotrophs and methanogens. Methanogens can obtain energy for growth by converting a limited number of substrates to methane under anaerobic conditions. Three types of methanogenic pathways are known: CO2 to methane, methanol to methane, and acetate to methane. Methanogens use 2-mercaptoethanesulfonate (CoM; coenzyme M) as the terminal methyl carrier in methanogenesis and have four enzymes for CoM biosynthesis. Coenzyme B-Coenzyme M heterodisulfide reductase (Hdr), requiring for the final reaction steps of methanogenic pathway, is divided into two types: cytoplasmic HdrABC in most methanogens and membrane-bound HdrED in Methanosarcina species. In methanotrophs and methyltrophs methane is oxidized to form formaldehyde, which is at the diverging point for further oxidation to CO2 for energy source and assimilation for biosynthesis. There are three pathways that convert formaldehyde to C2 or C3 compounds: serine pathway, ribulose monophosphate pathway, and xylulose monophosphate pathway. The first two pathways are found in prokaryotes and the third is found in yeast. As a special case of methylotrophs, various amines can be used as carbon sources in trimethylamine metabolism.

Serine biosynthesis, glycerate-3P => serine (module M00020, complete in this genome)
Step 1: 3-Phospho-D-glycerate => 3-Phosphonooxypyruvate. 3-Phospho-D-glycerate + NAD+ <=> 3-Phosphonooxypyruvate + NADH + H+ (R01513, EC 1.1.1.95). Catalysed by D-3-phosphoglycerate dehydrogenase / 2-oxoglutarate reductase: AN480_09940, AN480_19375, AN480_22570.
Step 2: 3-Phosphonooxypyruvate => O-Phospho-L-serine. O-Phospho-L-serine + 2-Oxoglutarate <=> 3-Phosphonooxypyruvate + L-Glutamate (R04173, EC 2.6.1.52). Catalysed by phosphoserine aminotransferase: AN480_05585.
Step 3: O-Phospho-L-serine => L-Serine. O-Phospho-L-serine + H2O <=> L-Serine + Orthophosphate (R00582, EC 3.1.3.3). Catalysed by phosphoserine phosphatase: AN480_19725.

F420 biosynthesis, archaea (module M00378, partly present)
Step 1: 5-Amino-6-(1-D-ribitylamino)uracil => 5-Amino-5-(4-hydroxybenzyl)-6-(D-ribitylimino)-5,6-dihydrouracil. 5-Amino-6-(1-D-ribitylamino)uracil + L-Tyrosine + S-Adenosyl-L-methionine <=> 5-Amino-5-(4-hydroxybenzyl)-6-(D-ribitylimino)-5,6-dihydrouracil + Iminoglycine + L-Methionine + 5'-Deoxyadenosine (R12161, EC 2.5.1.147). Catalysed by FO synthase: fbiC (AN480_07165).
Step 2: 5-Amino-5-(4-hydroxybenzyl)-6-(D-ribitylimino)-5,6-dihydrouracil => 7,8-Didemethyl-8-hydroxy-5-deazariboflavin. 5-Amino-5-(4-hydroxybenzyl)-6-(D-ribitylimino)-5,6-dihydrouracil + S-Adenosyl-L-methionine <=> 7,8-Didemethyl-8-hydroxy-5-deazariboflavin + Ammonia + L-Methionine + 5'-Deoxyadenosine (R12162, EC 4.3.1.32). Catalysed by FO synthase: fbiC.
Step 3: New starting compound: (2S)-2-Phospholactate => (2S)-Lactyl-2-diphospho-5'-guanosine. (2S)-2-Phospholactate + GTP <=> (2S)-Lactyl-2-diphospho-5'-guanosine + Diphosphate (R09397, EC 2.7.7.68). Catalysed by 2-phospho-L-lactate/phosphoenolpyruvate guanylyltransferase: AN480_19300.
Step 4: (2S)-Lactyl-2-diphospho-5'-guanosine + 7,8-Didemethyl-8-hydroxy-5-deazariboflavin => Coenzyme F420-0. 7,8-Didemethyl-8-hydroxy-5-deazariboflavin + (2S)-Lactyl-2-diphospho-5'-guanosine <=> Coenzyme F420-0 + GMP (R09398, EC 2.7.8.28). Catalysed by LPPG:FO 2-phospho-L-lactate transferase: AN480_21440.
Step 5: Coenzyme F420-0 => Coenzyme F420-1. Coenzyme F420-0 + GTP + L-Glutamate <=> Coenzyme F420-1 + GDP + Orthophosphate (R09399, EC 6.3.2.31). Catalysed by dehydro coenzyme F420 reductase / coenzyme F420-0:L-glutamate ligase / coenzyme F420-1:gamma-L-glutamate ligase: AN480_21445.
Step 6: Coenzyme F420-1 => Coenzyme F420. Coenzyme F420-1 + GTP + L-Glutamate <=> Coenzyme F420 + GDP + Orthophosphate (R09400, EC 6.3.2.34). Catalysed by dehydro coenzyme F420 reductase / coenzyme F420-0:L-glutamate ligase / coenzyme F420-1:gamma-L-glutamate ligase: AN480_21445.

Formaldehyde assimilation, ribulose monophosphate pathway (module M00345, partly present)
Step 1: D-Ribulose 5-phosphate + Formaldehyde => D-arabino-Hex-3-ulose 6-phosphate. Reaction R05338. No gene is listed for this step.
Step 2: D-arabino-Hex-3-ulose 6-phosphate => D-Fructose 6-phosphate. Reaction R05339. No gene is listed for this step.
Step 3: D-Fructose 6-phosphate => D-Fructose 1,6-bisphosphate. ATP + D-Fructose 6-phosphate <=> ADP + D-Fructose 1,6-bisphosphate (R00756, EC 2.7.1.11). Catalysed by ATP-dependent phosphofructokinase / diphosphate-dependent phosphofructokinase: AN480_19430.
Step 4: D-Fructose 1,6-bisphosphate <=> D-Glyceraldehyde 3-phosphate. D-Fructose 1,6-bisphosphate <=> Glycerone phosphate + D-Glyceraldehyde 3-phosphate (R01068, EC 4.1.2.13). Catalysed by fructose-bisphosphate aldolase, class I: AN480_28705, AN480_28570, AN480_26520; fructose-bisphosphate aldolase, class II: AN480_24425.

Further reactions
* Glycine => L-Serine. 5,10-Methylenetetrahydrofolate + Glycine + H2O <=> Tetrahydrofolate + L-Serine (R00945, EC 2.1.2.1). Catalysed by glycine hydroxymethyltransferase: AN480_06685.
* 2-Phospho-D-glycerate <=> Phosphoenolpyruvate. 2-Phospho-D-glycerate <=> Phosphoenolpyruvate + H2O (R00658, EC 4.2.1.11). Catalysed by enolase 1/2/3: AN480_06410.
* Phosphoenolpyruvate => Oxaloacetate. Orthophosphate + Oxaloacetate <=> H2O + Phosphoenolpyruvate + CO2 (R00345, EC 4.1.1.31). Catalysed by phosphoenolpyruvate carboxylase: AN480_16750.
* Oxaloacetate => (S)-Malate. (S)-Malate + NAD+ <=> Oxaloacetate + NADH + H+ (R00342, EC 1.1.1.37). Catalysed by malate dehydrogenase: AN480_07475.
* 5,10-Methylenetetrahydromethanopterin => 5-Methyl-5,6,7,8-tetrahydromethanopterin. 5,10-Methylenetetrahydromethanopterin + Reduced coenzyme F420 <=> 5-Methyl-5,6,7,8-tetrahydromethanopterin + Coenzyme F420 (R04464, EC 1.5.98.2). Catalysed by 5,10-methylenetetrahydromethanopterin reductase: AN480_20895, AN480_12585, AN480_04710.
* Acetate <=> Acetyl phosphate. ATP + Acetate <=> ADP + Acetyl phosphate (R00315, EC 2.7.2.1). Catalysed by acetate kinase: AN480_24305.
* Acetyl phosphate <=> Acetyl-CoA. Acetyl-CoA + Orthophosphate <=> CoA + Acetyl phosphate (R00230, EC 2.3.1.8). Catalysed by phosphate acetyltransferase: AN480_24310.
* Acetate <=> Acetyl-CoA. ATP + Acetate + CoA <=> AMP + Diphosphate + Acetyl-CoA (R00235, EC 6.2.1.1). Catalysed by acetyl-CoA synthetase: AN480_02055.
* (2R)-3-Sulfolactate => 3-Sulfopyruvate. (2R)-3-Sulfolactate + NAD+ <=> 3-Sulfopyruvate + NADH + H+ (R07136, EC 1.1.1.37). Catalysed by malate dehydrogenase: AN480_07475.
* D-Fructose 1,6-bisphosphate => D-Fructose 6-phosphate. D-Fructose 1,6-bisphosphate + H2O <=> D-Fructose 6-phosphate + Orthophosphate (R00762, EC 3.1.3.11). Catalysed by fructose-1,6-bisphosphatase I / sedoheptulose-1,7-bisphosphatase: AN480_28715; fructose-1,6-bisphosphatase II: AN480_06720.
* L-Serine => 5,10-Methylenetetrahydromethanopterin. L-Serine + 5,6,7,8-Tetrahydromethanopterin <=> 5,10-Methylenetetrahydromethanopterin + Glycine + H2O (R09099, EC 2.1.2.1). Catalysed by glycine hydroxymethyltransferase: AN480_06685.
* 2-Phospho-D-glycerate <=> 3-Phospho-D-glycerate (R01518, EC 5.4.2.11). Catalysed by 2,3-bisphosphoglycerate-dependent phosphoglycerate mutase: AN480_23770.
* Phosphoenolpyruvate => Enolpyruvoyl-2-diphospho-5'-guanosine. Phosphoenolpyruvate + GTP <=> Enolpyruvoyl-2-diphospho-5'-guanosine + Diphosphate (R12646, EC 2.7.7.105). Catalysed by 2-phospho-L-lactate/phosphoenolpyruvate guanylyltransferase: AN480_19300.
* Enolpyruvoyl-2-diphospho-5'-guanosine + 7,8-Didemethyl-8-hydroxy-5-deazariboflavin => Dehydro coenzyme F420-0. Enolpyruvoyl-2-diphospho-5'-guanosine + 7,8-Didemethyl-8-hydroxy-5-deazariboflavin <=> GMP + Dehydro coenzyme F420-0 (R12648, EC 2.7.8.28). Catalysed by LPPG:FO 2-phospho-L-lactate transferase: AN480_21440.
* Dehydro coenzyme F420-0 => Coenzyme F420-0. Coenzyme F420-0 + FMN <=> Dehydro coenzyme F420-0 + Reduced FMN (R12720, EC 1.3.8.17). Catalysed by dehydro coenzyme F420 reductase / coenzyme F420-0:L-glutamate ligase / coenzyme F420-1:gamma-L-glutamate ligase: AN480_21445.
* Formate => CO2. Formate + NAD+ <=> H+ + CO2 + NADH (R00519, EC 1.17.1.9). Catalysed by formate dehydrogenase: AN480_25130.
* S-(Hydroxymethyl)glutathione => S-Formylglutathione. S-(Hydroxymethyl)glutathione + NAD+ <=> S-Formylglutathione + NADH + H+ (R06983, EC 1.1.1.284). Catalysed by S-(hydroxymethyl)glutathione dehydrogenase / alcohol dehydrogenase: AN480_02985, AN480_10860, AN480_23350.

Modules complete in this genome
* Serine biosynthesis, glycerate-3P => serine (M00020)
